Model Exported from COBRA Toolbox (hongzhonglu/yeast_GEM_multi_omics_analysis): Transport [erm, er]
Organism: Saccharomyces cerevisiae S288C
4 reactions.

1. lignoceric acid transport, ER membrane-ER (r_3937)
   lignoceric acid (s_2869) <-> lignoceric acid (s_1085)  (cytoplasm)

2. cerotic acid transport, ER membrane-ER (r_3938)
   cerotic acid (s_2870) <-> cerotic acid (s_0507)  (cytoplasm)

3. ergosterol transport, ER-ER membrane (r_3939)
   ergosterol (s_0667) <-> ergosterol (s_3441)  (cytoplasm)

4. phosphate transport, ER-ER membrane (r_3940)
   phosphate (s_1323) -> phosphate (s_2966)  (cytoplasm)